Path2Models BMID000000140326: Aminobenzoate degradation
Organism: Kosmotoga olearia (strain TBF 19.5.1)
4 reactions and 5 genes.
The model assigns no subsystems; reactions are grouped by the KEGG pathway of their KEGG reaction, so a group may be only a fragment of its pathway. Arrows are two-way because the pipeline did not curate directions.

reaction | equation | compartment | EC | gene rule | PMID
MNXR6332_i: 4-Nitrophenyl phosphate phosphohydrolase | H2O + 4-nitrophenyl phosphate ⇌ H(+) + 4-nitrophenolate + phosphate | intracellular | 3.1.3.1, 3.1.3.2, 3.1.3.41 | Kole_1359 or Kole_1144 | -
MNXR59251_i: Benzoyl phosphate phosphohydrolase | H2O + Benzoyl phosphate ⇌ 2 H(+) + benzoate + phosphate | intracellular | 3.6.1.7 | Kole_0583 | -
MNXR60527_i: 3-hydroxy-5-oxohexanoyl-CoA:acetate CoA-transferase | acetate + 3-hydroxy-5- oxohexanoyl-CoA ⇌ acetyl-CoA(4-) + 3-hydroxy-5-oxohexanoate | intracellular | 2.8.3.-, 2.8.3.8 | Kole_0596 or Kole_0597 | -
MNXR1863_i: (S)-3-Hydroxybutanoyl-CoA hydro-lyase | H2O + crotonoyl-CoA(4-) ⇌ (S)-3-hydroxybutanoyl-CoA(4-) | intracellular | 4.2.1.-, 4.2.1.116, 4.2.1.17, 4.2.1.55 | - | -